One subsystem of 1380768.3 (emmamglass/PATHGENN), a genome-scale metabolic model of Campylobacter jejuni subsp. jejuni 00-2538: 7 reactions and 7 genes.
The model file names no subsystems; reactions are grouped by the subsystem or pathway that their identifiers have in BiGG, VMH, KEGG or MetaCyc, so a group may be only a fragment of its pathway.
The model names genes by KEGG entries, such as cje:Cj0099. These are probably homologs, not this organism's own genes.

1. Biotin:CoA ligase (AMP-forming), EC 6.2.1.11, 6.3.4.10, 6.3.4.11
   BIOT + ATP -> Biotinyl-5-AMP + PPi  (cytosol)
   Genes: cje:Cj0099

2. Biotinyl-5'-AMP:apo-[carboxylase] ligase (AMP-forming), EC 6.3.4.10, 6.3.4.11, 6.3.4.15
   Apo-[carboxylase] + Biotinyl-5-AMP <-> Holo-[carboxylase] + AMP + 2 H+  (cytosol)
   Genes: cje:Cj0099

3. 6-Carboxyhexanoyl-Coa:L-Alanine C-Carboxyhexanoyltransferase (Decarboxylating), EC 2.3.1.47
   Pimeloyl-CoA + L-Alanine + H+ <-> 8-Amino-7-oxononanoate + CoA + CO2  (cytosol)
   Genes: cje:Cj0306c

4. 7,8-diaminonanoate transaminase, EC 2.6.1.62
   8-Amino-7-oxononanoate + S-Adenosyl-L-methionine <-> 7-8-Diaminononanoate + S-Adenosyl-4-methylthio-2-oxobutanoate  (cytosol)
   Genes: cje:Cj0307

5. 7,8-Diaminononanoate:carbon-dioxide cyclo-ligase, EC 6.3.3.3
   ATP + CO2 + 7-8-Diaminononanoate -> Dethiobiotin + ADP + Phosphate + 3 H+  (cytosol)
   Genes: cje:Cj0308c

6. S-Adenosyl-L-Methionine:Malonyl-Coa O-Methyltransferase, EC 2.1.1.197
   S-Adenosyl-L-methionine + Malonyl-CoA <-> Malonyl-CoA methyl ester + S-Adenosyl-homocysteine  (cytosol)
   Genes: cje:Cj0304c or kpul:GXN76_01950

7. Pimelyl-[Acyl-Carrier Protein] Methyl Ester Hydrolase, EC 3.1.1.85
   O-[S-(6-methoxycarbonylhexanoyl)pantetheine-4'-phosphoryl]-L-serine(1-) residue + H2O <-> 7-Hydroxy-7-oxoheptanoyl-[acyl-carrier protein] + Methanol  (cytosol)
   Genes: cje:Cj0305c

Subsystem: Biotin metabolism